Organism: Escherichia coli
Category: Metabolite Pathway / Metabolic

Description
Phospholipids are membrane components in E. coli. The major phospholipids of E. coli are phosphatidylethanolamine, phosphatidylglycerol, and cardiolipin. All phospholipids contain sn-glycerol-3-phosphate esterified with fatty acids at the sn-1 and sn-2 positions. The reaction starts from a glycerone phosphate (dihydroxyacetone phosphate) produced in glycolysis. The glycerone phosphate is transformed into an sn-glycerol 3-phosphate (glycerol 3 phosphate) by NADPH-driven glycerol-3-phosphate dehydrogenase. sn-Glycerol 3-phosphate is transformed to a 1-acyl-sn-glycerol 3-phosphate (lysophosphatidic acid). This can be achieved by an sn-glycerol-3-phosphate acyltransferase that interacts either with a long-chain acyl-CoA or with an acyl-[acp]. The 1-acyl-sn-glycerol 3-phosphate is transformed into a 1,2-diacyl-sn-glycerol 3-phosphate (phosphatidic acid) through a 1-acylglycerol-3-phosphate O-acyltransferase. This compound is then converted into a CPD-diacylglycerol through a CTP phosphatidate cytididyltransferase. CPD-diacylglycerol can be transformed either into an L-1-phosphatidylserine or an L-1-phosphatidylglycerol-phosphate through a phosphatidylserine synthase or a phosphatidylglycerophosphate synthase, respectively. The L-1-phosphatidylserine transforms into L-1-phosphatidylethanolamine through a phosphatidylserine decarboxylase. On the other hand, L-1-phosphatidylglycerol-phosphate gets transformed into an L-1-phosphatidyl-glycerol through a phosphatidylglycerophosphatase. These 2 products combine to produce a cardiolipin and an ethanolamine. The L-1 phosphatidyl-glycerol can also interact with cardiolipin synthase resulting in a glycerol and a cardiolipin.

Proteins
1-acyl-sn-glycerol-3-phosphate acyltransferase (plsC, P26647); Cardiolipin synthase (clsA, P0A6H8); Glycerol-3-phosphate dehydrogenase [NAD(P)+] (gpsA, P0A6S7); Phosphatidylglycerophosphatase A (pgpA, P18200); CDP-diacylglycerol--serine O-phosphatidyltransferase (pssA, P23830); Putative cardiolipin synthase ybhO (clsB, P0AA84); Acyl carrier protein (acpP, P0A6A8); Glycerol-3-phosphate acyltransferase (plsB, P0A7A7); CDP-diacylglycerol--glycerol-3-phosphate 3-phosphatidyltransferase (pgsA, P0ABF8); cardiolipin synthase c (clsC, P75919); Phosphatidate cytidylyltransferase (cdsA, P0ABG1); Phosphatidylserine decarboxylase proenzyme (psd, P0A8K1); Phosphatidylglycerophosphatase B (pgpB, P0A924)

Metabolites
CDP-DG(19:1(9Z)/18:1(9Z)); CL(14:0/14:0/14:0/14:0); CL(16:1(9Z)/14:0/18:1(9Z)/14:0); Carbon dioxide; Coenzyme A; Cytidine monophosphate; Cytidine triphosphate; DG(19:1(9Z)/18:1(9Z)/0:0); Dihydroxyacetone phosphate; Ethanolamine; Glycerol; Glycerol 3-phosphate; Hydrogen Ion; Hydrogen ion; L-Serine; LPA(18:1(9Z)/0:0); NADP; NADPH; Octadecenoyl-CoA (N-C18:1CoA); PE(16:1(9Z)/18:1(9Z)); PG(14:0/14:0); PGP(14:0/14:0); PGP(18:1(9Z)/18:1(9Z)); PS(16:1(9Z)/18:1(9Z)); PS(19:iso/18:1(9Z)); Phosphate; Pyrophosphate; Stearoyl-CoA; Water

Steps
1. Dihydroxyacetone phosphate + Hydrogen Ion + NADPH => NADP + Glycerol 3-phosphate; catalyst: glycerol-3-phosphate dehydrogenase (aerobic) (gpsA); EC 1.1.1.94
2. Acyl carrier protein (acpP) + Glycerol 3-phosphate => Acyl carrier protein (acpP) + LPA(18:1(9Z)/0:0); catalyst: Glycerol-3-phosphate acyltransferase (plsB)
3. LPA(18:1(9Z)/0:0) + Stearoyl-CoA => Coenzyme A + DG(19:1(9Z)/18:1(9Z)/0:0); catalyst: 1-acyl-sn-glycerol-3-phosphate acyltransferase (plsC)
4. Cytidine triphosphate + Hydrogen Ion + DG(19:1(9Z)/18:1(9Z)/0:0) => CDP-DG(19:1(9Z)/18:1(9Z)) + Pyrophosphate; catalyst: Phosphatidate cytidylyltransferase (cdsA)
5. CDP-DG(19:1(9Z)/18:1(9Z)) + Glycerol 3-phosphate => Cytidine monophosphate + Hydrogen Ion + PGP(18:1(9Z)/18:1(9Z)); catalyst: CDP-diacylglycerol--glycerol-3-phosphate 3-phosphatidyltransferase (pgsA)
6. CDP-DG(19:1(9Z)/18:1(9Z)) + L-Serine => Cytidine monophosphate + Hydrogen Ion + PS(19:iso/18:1(9Z)); catalyst: CDP-diacylglycerol--serine O-phosphatidyltransferase (pssA)
7. Acyl carrier protein (acpP) + LPA(18:1(9Z)/0:0) => Acyl carrier protein (acpP) + DG(19:1(9Z)/18:1(9Z)/0:0); catalyst: 1-acyl-sn-glycerol-3-phosphate acyltransferase (plsC)
8. Octadecenoyl-CoA (N-C18:1CoA) + Glycerol 3-phosphate => Coenzyme A + LPA(18:1(9Z)/0:0); catalyst: Glycerol-3-phosphate acyltransferase (plsB)
9. Water + PGP(14:0/14:0) => PG(14:0/14:0) + Phosphate; catalyst: phosphatidylglycerophosphatase (pgpB, pgpA)
10. PG(14:0/14:0) => Glycerol + CL(14:0/14:0/14:0/14:0); catalyst: cardiolipin synthase (clsB, clsA)
11. Hydrogen ion + PS(16:1(9Z)/18:1(9Z)) => Carbon dioxide + PE(16:1(9Z)/18:1(9Z)); catalyst: Phosphatidylserine decarboxylase proenzyme (psd)
12. PG(14:0/14:0) + PE(16:1(9Z)/18:1(9Z)) => Ethanolamine + CL(16:1(9Z)/14:0/18:1(9Z)/14:0); catalyst: cardiolipin synthase c (clsC)

Linked pathways
glycolysis and pyruvate dehydrogenase (SMP00807)

References
PMID 26443744, PMID 8041620, PMID 9278503, PMID 16738553, PMID 10074094, PMID 6251087, PMID 6997313, PMID 1557036, PMID 2995358, PMID 2002065, PMID 9205837, PMID 3042771, PMID 7610040, PMID 3003065, PMID 8195097, PMID 9097040, PMID 2846511, PMID 8940025

Pathway: Phospholipid Biosynthesis CL(16:1(9Z)/14:0/18:1(9Z)/14:0) (SMP0001441, PW001425)